# Cardiolipin Biosynthesis CL(a-13:0/i-20:0/i-13:0/i-18:0) (SMP0047972, PW048878)

Organism: Homo sapiens
Category: Disease

## Summary
Cardiolipin (CL) is an important component of the inner mitochondrial membrane where it constitutes about 20% of the total lipid composition. It is essential for the optimal function of numerous enzymes that are involved in mitochondrial energy metabolism. (Wikipedia) Cardiolipin biosynthesis occurs mainly in the mitochondria, but there also exists an alternative synthesis route for CDP-diacylglycerol that takes place in the endoplasmic reticulum. This second route may supplement this pathway. All membrane-localized enzymes are coloured dark green in the image. First, dihydroxyacetone phosphate (or glycerone phosphate) from glycolysis is used by the cytosolic enzyme glycerol-3-phosphate dehydrogenase [NAD(+)] to synthesize sn-glycerol 3-phosphate. Second, the mitochondrial outer membrane enzyme glycerol-3-phosphate acyltransferase esterifies an acyl-group to the sn-1 position of sn-glycerol 3-phosphate to form 1-acyl-sn-glycerol 3-phosphate (lysophosphatidic acid or LPA). Third, the enzyme 1-acyl-sn-glycerol-3-phosphate acyltransferase converts LPA into phosphatidic acid (PA or 1,2-diacyl-sn-glycerol 3-phosphate) by esterifying an acyl-group to the sn-2 position of the glycerol backbone. PA is then transferred to the inner mitochondrial membrane to continue cardiolipin synthesis. Fourth, magnesium-dependent phosphatidate cytidylyltransferase catalyzes the conversion of PA into CDP-diacylglycerol. Fifth, CDP-diacylglycerol--glycerol-3-phosphate 3-phosphatidyltransferase synthesizes phosphatidylglycerophosphate (PGP). Sixth, phosphatidylglycerophosphatase and protein-tyrosine phosphatase dephosphorylates PGP to form phosphatidylglycerol (PG). Last, cardiolipin synthase catalyzes the synthesis of cardiolipin by transferring a phosphatidyl group from a second CDP-diacylglycerol to PG. It requires a divalent metal cation cofactor. Newly synthesized cardiolipins undergo remodeling, a process carried out by the enzyme tafazzin. A mutated tafazzin gene disrupts this post-synthetic remodeling and causes Barth syndrome (BTHS), an X-linked human disease (PMID: 16973164). BTHS patients seem to lack acyl specificity and consequently, many potential cardiolipin species can exist (PMID: 16226238).

## Steps
1. NADH + Dihydroxyacetone phosphate + Hydrogen Ion => NAD + Glycerol 3-phosphate; enzyme: Glycerol-3-phosphate dehydrogenase [NAD(+)], cytoplasmic (GPD1)
2. Anteisotridecanoyl-CoA + Glycerol 3-phosphate => Coenzyme A + LPA(a-13:0/0:0); enzyme: Glycerol-3-phosphate acyltransferase 1, mitochondrial (GPAM)
3. LPA(a-13:0/0:0) + Isoeicosanoyl-CoA => Coenzyme A + PA(a-13:0/i-20:0); enzyme: 1-acyl-sn-glycerol-3-phosphate acyltransferase epsilon (AGPAT5)
4. Cytidine triphosphate + PA(a-13:0/i-20:0) => CDP-DG(a-13:0/i-20:0) + Pyrophosphate; enzyme: Phosphatidate cytidylyltransferase 2 (CDS2); EC 2.7.7.41
5. CDP-DG(a-13:0/i-20:0) + Glycerol 3-phosphate => Cytidine monophosphate + PGP(a-13:0/i-20:0); enzyme: CDP-diacylglycerol--glycerol-3-phosphate 3-phosphatidyltransferase, mitochondrial (PGS1); EC 2.7.8.5
6. Water + PGP(a-13:0/i-20:0) => PG(a-13:0/i-20:0) + Phosphate; enzyme: Phosphatidylglycerophosphatase and protein-tyrosine phosphatase 1 (PTPMT1)
7. PG(a-13:0/i-20:0) + CDP-DG(i-13:0/i-18:0) => Cytidine monophosphate + CL(a-13:0/i-20:0/i-13:0/i-18:0); enzyme: Cardiolipin synthase (CRLS1)

## Linked pathways
Glycolysis via Dihydroxyacetone phosphate

## Proteins
Phosphatidate cytidylyltransferase 2 (CDS2, O95674); Cardiolipin synthase (CRLS1, Q9UJA2); CDP-diacylglycerol--glycerol-3-phosphate 3-phosphatidyltransferase, mitochondrial (PGS1, Q32NB8); Glycerol-3-phosphate acyltransferase 1, mitochondrial (GPAM, Q9HCL2); Glycerol-3-phosphate dehydrogenase [NAD(+)], cytoplasmic (GPD1, P21695); Phosphatidylglycerophosphatase and protein-tyrosine phosphatase 1 (PTPMT1, Q8WUK0); 1-acyl-sn-glycerol-3-phosphate acyltransferase epsilon (AGPAT5, Q9NUQ2)

## Metabolites
Anteisotridecanoyl-CoA; CDP-DG(a-13:0/i-20:0); CDP-DG(i-13:0/i-18:0); CL(a-13:0/i-20:0/i-13:0/i-18:0); Coenzyme A; Cytidine monophosphate; Cytidine triphosphate; Dihydroxyacetone phosphate; Glycerol 3-phosphate; Hydrogen Ion; Isoeicosanoyl-CoA; LPA(a-13:0/0:0); NAD; NADH; PA(a-13:0/i-20:0); PG(a-13:0/i-20:0); PGP(a-13:0/i-20:0); Phosphate; Pyrophosphate; Water

## References
PMID 16678169, PMID 21173190, PMID 22409430, PMID 18238778, PMID 16460752, PMID 24549054, PMID 7772607, PMID 14702039, PMID 17974005